ecoli_k12_genome (kshitijtandon/fisabio-gapseq-workshop): 2-methylcitrate cycle I
Organism: an organism or community that the file does not name
8 reactions and 7 genes.

- Methylisocitrate <-> Pyruvate + Succinate in the cytosol. (2S,3R)-3-hydroxybutane-1,2,3-tricarboxylate pyruvate-lyase (succinate-forming) (EC 4.1.3.30), encoded by NP_414865.1.
- 2-Methylcitrate <-> Pyruvate + Succinate in the cytosol. methyisocitrate lyase, mitochondrial (EC 4.1.3.30), encoded by NP_414865.1.
- ATP + CoA + Propionate -> PPi + H+ + AMP + Propionyl-CoA in the cytosol. Propanoate:CoA ligase (AMP-forming) (EC 6.2.1.17), encoded by NP_414869.1 or NP_418493.1.
- H2O + Oxaloacetate + Propionyl-CoA -> H+ + CoA + 2-Methylcitrate in the cytosol. propanoyl-CoA:oxaloacetate C-propanoyltransferase (thioester-hydrolysing, 1-carboxyethyl-forming) (EC 2.3.3.5, 4.1.3.31), encoded by NP_414867.1.
- 2-Methylcitrate <-> H2O + cis-2-Methylaconitate in the cytosol. 2-Hydroxybutane-1,2,3-tricarboxylate hydro-lyase (EC 4.2.1.79), encoded by NP_414868.1.
- Methylisocitrate <-> H2O + cis-2-Methylaconitate in the cytosol. (2S,3R)-3-Hydroxybutane-1,2,3-tricarboxylate hydro-lyase (EC 4.2.1.99), encoded by NP_414660.1 or NP_415792.1.
- ATP + Propionate -> PPi + Propionyladenylate in the cytosol. ATP:propanoate adenylyltransferase (EC 6.2.1.17), encoded by NP_414869.1 or NP_418493.1.
- CoA + Propionyladenylate -> H+ + AMP + Propionyl-CoA in the cytosol. Propionyladenylate:CoA propionyltransferase (EC 6.2.1.17), encoded by NP_414869.1 or NP_418493.1.

Genes: NP_414865.1, NP_414869.1, NP_418493.1, NP_414867.1, NP_414868.1, NP_414660.1, NP_415792.1